One subsystem of 463025.4 (emmamglass/ProbioticsAndWomensHealth), a genome-scale metabolic model of Bordetella bronchialis: 6 reactions and 10 genes.
The model file names no subsystems; reactions are grouped by the subsystem or pathway that their identifiers have in BiGG, VMH, KEGG or MetaCyc, so a group may be only a fragment of its pathway.
Identifiers like bcl:ABC0802 are KEGG genes, often of other species, which seem to stand in for this genome's matching genes.

reaction | equation | compartment | EC | gene rule | PMID
Phosphatidylglycerol:Membrane-Derived-Oligosaccharide-D-Glucose Glycerophosphotransferase | Diglucosyl-diacylglycerol + Phosphatidylglycerol ⇌ Glycerophosphoglycoglycerolipid + 1,2-Diacyl-sn-glycerol | cytosol | 2.7.8.20 | bcl:ABC0802 | -
ATP:1,2-diacylglycerol 3-phosphotransferase | ATP + 1,2-Diacyl-sn-glycerol ⇌ 1,2-diacyl-sn-glycerol 3-phosphate + ADP + H+ | cytosol | 2.7.1.107 | bbro:BAU06_02900 or bcn:Bcen_1660 | -
D-Glyceraldehyde:Nad+ Oxidoreductase | D-Glyceraldehyde + H2O + NAD → NADH + 2 H+ + Glycerate | cytosol | 1.2.1.3 | psul:AU252_01555 or bbro:BAU06_00435 or cnc:CNE_BB1p05400 | -
Monoacylglycerol Acylhydrolase | Glyceride + H2O ⇌ Carboxylic acid + H+ + Glycerol | cytosol | 3.1.1.23, 3.1.1.79 | bbro:BAU06_12090 or spik:EXU85_12640 | -
ATP:glycerol 3-phosphotransferase | Glycerol + ATP ⇌ ADP + H+ + Glycerol-3-phosphate | cytosol | 2.7.1.30 | bbro:BAU06_22945 | -
Sn-Glycerol-3-Phosphate Phosphohydrolase | Glycerol-3-phosphate + H2O → Glycerol + Phosphate | cytosol | 3.1.3.21 | dca:Desca_2710 | -

Subsystem: Glycerolipid metabolism